CP012831 (sDiegoMart/coralme): Glycerophospholipid metabolism
Organism: an organism or community that the file does not name
117 reactions and 19 genes.
The model file names no subsystems; reactions are grouped by the subsystem or pathway that their identifiers have in BiGG, VMH, KEGG or MetaCyc, so a group may be only a fragment of its pathway.

reaction | equation | compartment | EC | gene rule | PMID
ACPPAT120: Acyl-(acyl carrier protein):phosphate acyltransferase (C12:0) | Phosphate + H+ + Dodecanoyl-ACP (n-C12:0ACP) => Acyl carrier protein + Dodecanoly-phosphate (n-C12:0) | cytosol | 2.3.1.15 | G_PA14_25670 [AO356_20170] and G_PA14_25640 [AO356_20155] | -
APG3PAT120: Acyl-phosphate:glycerol-3-phosphate acyltransferase (C12:0) | Dodecanoly-phosphate (n-C12:0) + Glycerol 3-phosphate => Phosphate + H+ + 1-dodecanoyl-sn-glycerol 3-phosphate | cytosol | 2.3.1.15 | G_PA14_07580 [AO356_14285] | -
AGPAT120: 1-tetradecanoyl-sn-glycerol 3-phosphate O-acyltransferase (n-C12:0) | Dodecanoyl-ACP (n-C12:0ACP) + 1-dodecanoyl-sn-glycerol 3-phosphate => Acyl carrier protein + 1,2-didodecanoyl-sn-glycerol 3-phosphate | cytosol | 2.3.1.51 | G_PA14_00060 [AO356_11610] or G_PA14_56570 [AO356_04840] | -
DASYN120: CDP-diacylglycerol synthetase (n-C12:0) | H+ + CTP + 1,2-didodecanoyl-sn-glycerol 3-phosphate => Diphosphate + CDP-1,2-didodecanoylglycerol | cytosol | 2.7.7.41 | G_PA14_17120 [AO356_06015] | -
PGSA120: Phosphatidylglycerol synthase (n-C12:0) | Glycerol 3-phosphate + CDP-1,2-didodecanoylglycerol => H+ + CMP + Phosphatidylglycerophosphate (didodecanoyl, n-C12:0) | cytosol | 2.7.8.5 | G_PA14_30670 [AO356_00345] | -
PGPP120: Phosphatidylglycerol phosphate phosphatase (n-C14:0) | H2O + Phosphatidylglycerophosphate (didodecanoyl, n-C12:0) => Phosphate + Phosphatidylglycerol (didodecanoyl, n-C12:0) | cytosol | 3.1.3.27 | G_PA14_11470 [AO356_14960] | -
PSSA120: Phosphatidylserine syntase (n-C12:0) | L-Serine + CDP-1,2-didodecanoylglycerol => H+ + CMP + Phosphatidylserine (didodecanoyl, n-C12:0) | cytosol | 2.7.8.8 | G_PA14_62120 [AO356_16185] | -
PSD120: Phosphatidylserine decarboxylase (n-C12:0) | H+ + Phosphatidylserine (didodecanoyl, n-C12:0) => Phosphatidylethanolamine (didodecanoyl, n-C12:0) + CO2 | cytosol | 4.1.1.65 | G_PA14_65500 [AO356_08725] | -
ACPPAT140: Acyl-(acyl carrier protein):phosphate acyltransferase (C14:0) | Phosphate + H+ + Myristoyl-ACP (n-C14:0ACP) => Acyl carrier protein + Tetradecanoyl-phosphate (n-C14:0) | cytosol | 2.3.1.15 | G_PA14_25670 [AO356_20170] and G_PA14_25640 [AO356_20155] | -
APG3PAT140: Acyl-phosphate:glycerol-3-phosphate acyltransferase (C14:0) | Tetradecanoyl-phosphate (n-C14:0) + Glycerol 3-phosphate => Phosphate + H+ + 1-tetradecanoyl-sn-glycerol 3-phosphate | cytosol | 2.3.1.15 | G_PA14_07580 [AO356_14285] | -
AGPAT140: 1-tetradecanoyl-sn-glycerol 3-phosphate O-acyltransferase (n-C14:0) | Myristoyl-ACP (n-C14:0ACP) + 1-tetradecanoyl-sn-glycerol 3-phosphate => Acyl carrier protein + 1,2-ditetradecanoyl-sn-glycerol 3-phosphate | cytosol | 2.3.1.51 | G_PA14_00060 [AO356_11610] or G_PA14_56570 [AO356_04840] | -
DASYN140: CDP-diacylglycerol synthetase (n-C14:0) | H+ + CTP + 1,2-ditetradecanoyl-sn-glycerol 3-phosphate => Diphosphate + CDP-1,2-ditetradecanoylglycerol | cytosol | 2.7.7.41 | G_PA14_17120 [AO356_06015] | -
PGSA140: Phosphatidylglycerol synthase (n-C14:0) | Glycerol 3-phosphate + CDP-1,2-ditetradecanoylglycerol => H+ + CMP + Phosphatidylglycerophosphate (ditetradecanoyl, n-C14:0) | cytosol | 2.7.8.5 | G_PA14_30670 [AO356_00345] | -
PSSA140: Phosphatidylserine syntase (n-C14:0) | L-Serine + CDP-1,2-ditetradecanoylglycerol => H+ + CMP + Phosphatidylserine (ditetradecanoyl, n-C14:0) | cytosol | 2.7.8.8 | G_PA14_62120 [AO356_16185] | -
PSD140: Phosphatidylserine decarboxylase (n-C14:0) | H+ + Phosphatidylserine (ditetradecanoyl, n-C14:0) => Phosphatidylethanolamine (ditetradecanoyl, n-C14:0) + CO2 | cytosol | 4.1.1.65 | G_PA14_65500 [AO356_08725] | -
ACPPAT141: Acyl-(acyl carrier protein):phosphate acyltransferase (C14:1) | Phosphate + H+ + Cis-tetradec-7-enoyl-[acyl-carrier protein] (n-C14:1) => Acyl carrier protein + Tetradecanoyl-phosphate (n-C14:1) | cytosol | 2.3.1.15 | G_PA14_25670 [AO356_20170] and G_PA14_25640 [AO356_20155] | -
APG3PAT141: Acyl-phosphate:glycerol-3-phosphate acyltransferase (C14:1) | Tetradecanoyl-phosphate (n-C14:1) + Glycerol 3-phosphate => Phosphate + H+ + 1-tetradec-7-enoyl-sn-glycerol 3-phosphate | cytosol | 2.3.1.15 | G_PA14_07580 [AO356_14285] | -
AGPAT141: 1-tetradec-7-enoyl-sn-glycerol 3-phosphate O-acyltransferase (n-C14:1) | Cis-tetradec-7-enoyl-[acyl-carrier protein] (n-C14:1) + 1-tetradec-7-enoyl-sn-glycerol 3-phosphate => Acyl carrier protein + 1,2-ditetradec-7-enoyl-sn-glycerol 3-phosphate | cytosol | 2.3.1.51 | G_PA14_00060 [AO356_11610] or G_PA14_56570 [AO356_04840] | -
DASYN141: CDP-diacylglycerol synthetase (n-C14:1) | H+ + CTP + 1,2-ditetradec-7-enoyl-sn-glycerol 3-phosphate => Diphosphate + CDP-1,2-ditetradec-7-enoylglycerol | cytosol | 2.7.7.41 | G_PA14_17120 [AO356_06015] | -
PGSA141: Phosphatidylglycerol synthase (n-C14:1) | Glycerol 3-phosphate + CDP-1,2-ditetradec-7-enoylglycerol => H+ + CMP + Phosphatidylglycerophosphate (ditetradec-7-enoyl, n-C14:1) | cytosol | 2.7.8.5 | G_PA14_30670 [AO356_00345] | -
PSSA141: Phosphatidylserine syntase (n-C14:1) | L-Serine + CDP-1,2-ditetradec-7-enoylglycerol => H+ + CMP + Phosphatidylserine (ditetradec-7-enoyl, n-C14:1) | cytosol | 2.7.8.8 | G_PA14_62120 [AO356_16185] | -
PSD141: Phosphatidylserine decarboxylase (n-C14:1) | H+ + Phosphatidylserine (ditetradec-7-enoyl, n-C14:1) => Phosphatidylethanolamine (ditetradec-7-enoyl, n-C14:1) + CO2 | cytosol | 4.1.1.65 | G_PA14_65500 [AO356_08725] | -
ACPPAT160: Acyl-(acyl carrier protein):phosphate acyltransferase (C16:0) | Phosphate + H+ + Palmitoyl-ACP (n-C16:0ACP) => Acyl carrier protein + Hexadecanoyl-phosphate (n-C16:0) | cytosol | 2.3.1.15 | G_PA14_25670 [AO356_20170] and G_PA14_25640 [AO356_20155] | -
APG3PAT160: Acyl-phosphate:glycerol-3-phosphate acyltransferase (C16:0) | Hexadecanoyl-phosphate (n-C16:0) + Glycerol 3-phosphate => Phosphate + H+ + 1-hexadecanoyl-sn-glycerol 3-phosphate | cytosol | 2.3.1.15 | G_PA14_07580 [AO356_14285] | -
AGPAT160: 1-hexadecanoyl-sn-glycerol 3-phosphate O-acyltransferase (n-C16:0) | Palmitoyl-ACP (n-C16:0ACP) + 1-hexadecanoyl-sn-glycerol 3-phosphate => Acyl carrier protein + 1,2-dihexadecanoyl-sn-glycerol 3-phosphate | cytosol | 2.3.1.51 | G_PA14_00060 [AO356_11610] or G_PA14_56570 [AO356_04840] | -
DASYN160: CDP-diacylglycerol synthetase (n-C16:0) | H+ + CTP + 1,2-dihexadecanoyl-sn-glycerol 3-phosphate => Diphosphate + CDP-1,2-dihexadecanoylglycerol | cytosol | 2.7.7.41 | G_PA14_17120 [AO356_06015] | -
PGSA160: Phosphatidylglycerol synthase (n-C16:0) | Glycerol 3-phosphate + CDP-1,2-dihexadecanoylglycerol => H+ + CMP + Phosphatidylglycerophosphate (dihexadecanoyl, n-C16:0) | cytosol | 2.7.8.5 | G_PA14_30670 [AO356_00345] | -
PGPP160: Phosphatidylglycerol phosphate phosphatase (n-C16:0) | H2O + Phosphatidylglycerophosphate (dihexadecanoyl, n-C16:0) => Phosphate + Phosphatidylglycerol (dihexadecanoyl, n-C16:0) | cytosol | 3.1.3.27 | G_PA14_11470 [AO356_14960] | -
PSSA160: Phosphatidylserine syntase (n-C16:0) | L-Serine + CDP-1,2-dihexadecanoylglycerol => H+ + CMP + Phosphatidylserine (dihexadecanoyl, n-C16:0) | cytosol | 2.7.8.8 | G_PA14_62120 [AO356_16185] | -
PSD160: Phosphatidylserine decarboxylase (n-C16:0) | H+ + Phosphatidylserine (dihexadecanoyl, n-C16:0) => Phosphatidylethanolamine (dihexadecanoyl, n-C16:0) + CO2 | cytosol | 4.1.1.65 | G_PA14_65500 [AO356_08725] | -
ACPPAT161: Acyl-(acyl carrier protein):phosphate acyltransferase (C16:1) | Phosphate + H+ + Cis-hexadec-9-enoyl-[acyl-carrier protein] (n-C16:1) => Acyl carrier protein + Hexadecanoyl-phosphate (n-C16:1) | cytosol | 2.3.1.15 | G_PA14_25670 [AO356_20170] and G_PA14_25640 [AO356_20155] | -
APG3PAT161: Acyl-phosphate:glycerol-3-phosphate acyltransferase (C16:1) | Hexadecanoyl-phosphate (n-C16:1) + Glycerol 3-phosphate => Phosphate + H+ + 1-hexadec-9-enoyl-sn-glycerol 3-phosphate | cytosol | 2.3.1.15 | G_PA14_07580 [AO356_14285] | -
AGPAT161: 1-hexadec-7-enoyl-sn-glycerol 3-phosphate O-acyltransferase (n-C16:1) | Cis-hexadec-9-enoyl-[acyl-carrier protein] (n-C16:1) + 1-hexadec-9-enoyl-sn-glycerol 3-phosphate => Acyl carrier protein + 1,2-dihexadec-9-enoyl-sn-glycerol 3-phosphate | cytosol | 2.3.1.51 | G_PA14_00060 [AO356_11610] or G_PA14_56570 [AO356_04840] | -
DASYN161: CDP-diacylglycerol synthetase (n-C16:1) | H+ + CTP + 1,2-dihexadec-9-enoyl-sn-glycerol 3-phosphate => Diphosphate + CDP-1,2-dihexadec-9-enoylglycerol | cytosol | 2.7.7.41 | G_PA14_17120 [AO356_06015] | -
PGSA161: Phosphatidylglycerol synthase (n-C16:1) | Glycerol 3-phosphate + CDP-1,2-dihexadec-9-enoylglycerol => H+ + CMP + Phosphatidylglycerophosphate (dihexadec-9-enoyl, n-C16:1) | cytosol | 2.7.8.5 | G_PA14_30670 [AO356_00345] | -
PGPP161: Phosphatidylglycerol phosphate phosphatase (n-C16:1) | H2O + Phosphatidylglycerophosphate (dihexadec-9-enoyl, n-C16:1) => Phosphate + Phosphatidylglycerol (dihexadec-9-enoyl, n-C16:1) | cytosol | 3.1.3.27 | G_PA14_11470 [AO356_14960] | -
PSSA161: Phosphatidylserine syntase (n-C16:1) | L-Serine + CDP-1,2-dihexadec-9-enoylglycerol => H+ + CMP + Phosphatidylserine (dihexadec-9-enoyl, n-C16:1) | cytosol | 2.7.8.8 | G_PA14_62120 [AO356_16185] | -
PSD161: Phosphatidylserine decarboxylase (n-C16:1) | H+ + Phosphatidylserine (dihexadec-9-enoyl, n-C16:1) => Phosphatidylethanolamine (dihexadec-9enoyl, n-C16:1) + CO2 | cytosol | 4.1.1.65 | G_PA14_65500 [AO356_08725] | -
PAPA161: Phosphatidate phosphatase (n-C16:1) | H2O + 1,2-dihexadec-9-enoyl-sn-glycerol 3-phosphate => Phosphate + 1,2-Diacyl-sn-glycerol (dihexadec-9-enoyl, n-C16:1) | cytosol | - | - | -
DAGK161: Diacylglycerol kinase (n-C16:1) | ATP + 1,2-Diacyl-sn-glycerol (dihexadec-9-enoyl, n-C16:1) => ADP + H+ + 1,2-dihexadec-9-enoyl-sn-glycerol 3-phosphate | cytosol | 2.7.1.107 | G_PA14_17675 [AO356_05635] | -
ACPPAT180: Acyl-(acyl carrier protein):phosphate acyltransferase (C18:0) | Phosphate + H+ + Octadecanoyl-ACP (n-C18:0ACP) => Acyl carrier protein + Octadecanoyl-phosphate (n-C18:0) | cytosol | 2.3.1.15 | G_PA14_25670 [AO356_20170] and G_PA14_25640 [AO356_20155] | -
APG3PAT180: Acyl-phosphate:glycerol-3-phosphate acyltransferase (C18:0) | Octadecanoyl-phosphate (n-C18:0) + Glycerol 3-phosphate => Phosphate + H+ + 1-octadecanoyl-sn-glycerol 3-phosphate | cytosol | 2.3.1.15 | G_PA14_07580 [AO356_14285] | -
AGPAT180: 1-octadecanoyl-sn-glycerol 3-phosphate O-acyltransferase (n-C18:0) | Octadecanoyl-ACP (n-C18:0ACP) + 1-octadecanoyl-sn-glycerol 3-phosphate => Acyl carrier protein + 1,2-dioctadecanoyl-sn-glycerol 3-phosphate | cytosol | 2.3.1.51 | G_PA14_00060 [AO356_11610] or G_PA14_56570 [AO356_04840] | -
DASYN180: CDP-diacylglycerol synthetase (n-C18:0) | H+ + CTP + 1,2-dioctadecanoyl-sn-glycerol 3-phosphate => Diphosphate + CDP-1,2-dioctadecanoylglycerol | cytosol | 2.7.7.41 | G_PA14_17120 [AO356_06015] | -
PGSA180: Phosphatidylglycerol synthase (n-C18:0) | Glycerol 3-phosphate + CDP-1,2-dioctadecanoylglycerol => H+ + CMP + Phosphatidylglycerophosphate (dioctadecanoyl, n-C18:0) | cytosol | 2.7.8.5 | G_PA14_30670 [AO356_00345] | -
PGPP180: Phosphatidylglycerol phosphate phosphatase (n-C18:0) | H2O + Phosphatidylglycerophosphate (dioctadecanoyl, n-C18:0) => Phosphate + Phosphatidylglycerol (dioctadecanoyl, n-C18:0) | cytosol | 3.1.3.27 | G_PA14_11470 [AO356_14960] | -
PSSA180: Phosphatidylserine syntase (n-C18:0) | L-Serine + CDP-1,2-dioctadecanoylglycerol => H+ + CMP + Phosphatidylserine (dioctadecanoyl, n-C18:0) | cytosol | 2.7.8.8 | G_PA14_62120 [AO356_16185] | -
PSD180: Phosphatidylserine decarboxylase (n-C18:0) | H+ + Phosphatidylserine (dioctadecanoyl, n-C18:0) => Phosphatidylethanolamine (dioctadecanoyl, n-C18:0) + CO2 | cytosol | 4.1.1.65 | G_PA14_65500 [AO356_08725] | -
ACPPAT181: Acyl-(acyl carrier protein):phosphate acyltransferase (C18:1) | Phosphate + H+ + Cis-octadec-11-enoyl-[acyl-carrier protein] (n-C18:1) => Acyl carrier protein + Octadecanoyl-phosphate (n-C18:1) | cytosol | 2.3.1.15 | G_PA14_25670 [AO356_20170] and G_PA14_25640 [AO356_20155] | -
APG3PAT181: Acyl-phosphate:glycerol-3-phosphate acyltransferase (C18:1) | Octadecanoyl-phosphate (n-C18:1) + Glycerol 3-phosphate => Phosphate + H+ + 1-octadec-11-enoyl-sn-glycerol 3-phosphate | cytosol | 2.3.1.15 | G_PA14_07580 [AO356_14285] | -
AGPAT181: 1-octadec-7-enoyl-sn-glycerol 3-phosphate O-acyltransferase (n-C18:1) | Cis-octadec-11-enoyl-[acyl-carrier protein] (n-C18:1) + 1-octadec-11-enoyl-sn-glycerol 3-phosphate => Acyl carrier protein + 1,2-dioctadec-11-enoyl-sn-glycerol 3-phosphate | cytosol | 2.3.1.51 | G_PA14_00060 [AO356_11610] or G_PA14_56570 [AO356_04840] | -
DASYN181: CDP-diacylglycerol synthetase (n-C18:1) | H+ + CTP + 1,2-dioctadec-11-enoyl-sn-glycerol 3-phosphate => Diphosphate + CDP-1,2-dioctadec-11-enoylglycerol | cytosol | 2.7.7.41 | G_PA14_17120 [AO356_06015] | -
PGSA181: Phosphatidylglycerol synthase (n-C18:1) | Glycerol 3-phosphate + CDP-1,2-dioctadec-11-enoylglycerol => H+ + CMP + Phosphatidylglycerophosphate (dioctadec-11-enoyl, n-C18:1) | cytosol | 2.7.8.5 | G_PA14_30670 [AO356_00345] | -
PGPP181: Phosphatidylglycerol phosphate phosphatase (n-C18:1) | H2O + Phosphatidylglycerophosphate (dioctadec-11-enoyl, n-C18:1) => Phosphate + Phosphatidylglycerol (dioctadec-11-enoyl, n-C18:1) | cytosol | 3.1.3.27 | G_PA14_11470 [AO356_14960] | -
PSSA181: Phosphatidylserine syntase (n-C18:1) | L-Serine + CDP-1,2-dioctadec-11-enoylglycerol => H+ + CMP + Phosphatidylserine (dioctadec-11-enoyl, n-C18:1) | cytosol | 2.7.8.8 | G_PA14_62120 [AO356_16185] | -
PSD181: Phosphatidylserine decarboxylase (n-C18:1) | H+ + Phosphatidylserine (dioctadec-11-enoyl, n-C18:1) => Phosphatidylethanolamine (dioctadec-11-enoyl, n-C18:1) + CO2 | cytosol | 4.1.1.65 | G_PA14_65500 [AO356_08725] | -
PAPA181: Phosphatidate phosphatase (n-C18:1) | H2O + 1,2-dioctadec-11-enoyl-sn-glycerol 3-phosphate => Phosphate + 1,2-Diacyl-sn-glycerol (dioctadec-11-enoyl, n-C18:1) | cytosol | - | - | -
DAGK181: Diacylglycerol kinase (n-C18:1) | ATP + 1,2-Diacyl-sn-glycerol (dioctadec-11-enoyl, n-C18:1) => ADP + H+ + 1,2-dioctadec-11-enoyl-sn-glycerol 3-phosphate | cytosol | 2.7.1.107 | G_PA14_17675 [AO356_05635] | -
DAGK120: Diacylglycerol kinase (n-C12:0) | ATP + 1,2-Diacyl-sn-glycerol (didodecanoyl, n-C12:0) => ADP + H+ + 1,2-didodecanoyl-sn-glycerol 3-phosphate | cytosol | 2.7.1.107 | G_PA14_17675 [AO356_05635] | -
DAGK140: Diacylglycerol kinase (n-C14:0) | ATP + 1,2-Diacyl-sn-glycerol (ditetradecanoyl, n-C14:0) => ADP + H+ + 1,2-ditetradecanoyl-sn-glycerol 3-phosphate | cytosol | 2.7.1.107 | G_PA14_17675 [AO356_05635] | -
DAGK141: Diacylglycerol kinase (n-C14:1) | ATP + 1,2-Diacyl-sn-glycerol (ditetradec-7-enoyl, n-C14:1) => ADP + H+ + 1,2-ditetradec-7-enoyl-sn-glycerol 3-phosphate | cytosol | 2.7.1.107 | G_PA14_17675 [AO356_05635] | -
DAGK160: Diacylglycerol kinase (n-C16:0) | ATP + 1,2-Diacyl-sn-glycerol (dihexadecanoyl, n-C16:0) => ADP + H+ + 1,2-dihexadecanoyl-sn-glycerol 3-phosphate | cytosol | 2.7.1.107 | G_PA14_17675 [AO356_05635] | -
DAGK180: Diacylglycerol kinase (n-C18:0) | ATP + 1,2-Diacyl-sn-glycerol (dioctadecanoyl, n-C18:0) => ADP + H+ + 1,2-dioctadecanoyl-sn-glycerol 3-phosphate | cytosol | 2.7.1.107 | G_PA14_17675 [AO356_05635] | -
GPDDA1: Glycerophosphodiester phosphodiesterase (Glycerophosphocholine) | H2O + Sn-Glycero-3-phosphocholine => H+ + Glycerol 3-phosphate + Choline | cytosol | 3.1.4.2, 3.1.4.46 | G_PA14_25400 [AO356_02245] or G_PA14_34250 [AO356_18560] | -
G3PAT120: Glycerol-3-phosphate acyltransferase (C12:0) | Dodecanoyl-ACP (n-C12:0ACP) + Glycerol 3-phosphate => Acyl carrier protein + 1-dodecanoyl-sn-glycerol 3-phosphate | cytosol | 2.3.1.15 | G_PA14_16860 [AO356_06110] | -
G3PAT140: Glycerol-3-phosphate acyltransferase (C14:0) | Myristoyl-ACP (n-C14:0ACP) + Glycerol 3-phosphate => Acyl carrier protein + 1-tetradecanoyl-sn-glycerol 3-phosphate | cytosol | 2.3.1.15 | G_PA14_16860 [AO356_06110] | -
G3PAT141: Glycerol-3-phosphate acyltransferase (C14:1) | Cis-tetradec-7-enoyl-[acyl-carrier protein] (n-C14:1) + Glycerol 3-phosphate => Acyl carrier protein + 1-tetradec-7-enoyl-sn-glycerol 3-phosphate | cytosol | 2.3.1.15 | G_PA14_16860 [AO356_06110] | -
G3PAT160: Glycerol-3-phosphate acyltransferase (C16:0) | Palmitoyl-ACP (n-C16:0ACP) + Glycerol 3-phosphate => Acyl carrier protein + 1-hexadecanoyl-sn-glycerol 3-phosphate | cytosol | 2.3.1.15 | G_PA14_16860 [AO356_06110] | -
G3PAT161: Glycerol-3-phosphate acyltransferase (C16:1) | Cis-hexadec-9-enoyl-[acyl-carrier protein] (n-C16:1) + Glycerol 3-phosphate => Acyl carrier protein + 1-hexadec-9-enoyl-sn-glycerol 3-phosphate | cytosol | 2.3.1.15 | G_PA14_16860 [AO356_06110] | -
G3PAT180: Glycerol-3-phosphate acyltransferase (C18:0) | Octadecanoyl-ACP (n-C18:0ACP) + Glycerol 3-phosphate => Acyl carrier protein + 1-octadecanoyl-sn-glycerol 3-phosphate | cytosol | 2.3.1.15 | G_PA14_16860 [AO356_06110] | -
G3PAT181: Glycerol-3-phosphate acyltransferase (C18:1) | Cis-octadec-11-enoyl-[acyl-carrier protein] (n-C18:1) + Glycerol 3-phosphate => Acyl carrier protein + 1-octadec-11-enoyl-sn-glycerol 3-phosphate | cytosol | 2.3.1.15 | G_PA14_16860 [AO356_06110] | -
GPDDA3: Glycerophosphodiester phosphodiesterase (Glycerophosphoserine) | H2O + Glycerophosphoserine => H+ + L-Serine + Glycerol 3-phosphate | cytosol | 3.1.4.46 | G_PA14_25400 [AO356_02245] or G_PA14_34250 [AO356_18560] | -
GPDDA4: Glycerophosphodiester phosphodiesterase (Glycerophosphoglycerol) | H2O + Glycerophosphoglycerol => H+ + Glycerol + Glycerol 3-phosphate | cytosol | 3.1.4.46 | G_PA14_25400 [AO356_02245] or G_PA14_34250 [AO356_18560] | -
GPDDA5: Glycerophosphodiester phosphodiesterase (Glycerophosphoinositol) | H2O + Sn-Glycero-3-phospho-1-inositol => H+ + Myo-Inositol + Glycerol 3-phosphate | cytosol | 3.1.4.44, 3.1.4.46 | G_PA14_25400 [AO356_02245] or G_PA14_34250 [AO356_18560] | -
LPLIPAL1A120pp: Lysophospholipase L1 (2-acylglycerophosphotidate, n-C12:0) (periplasm) | H2O + 1-dodecanoyl-sn-glycerol 3-phosphate => H+ + Dodecanoate (n-C12:0) + Glycerol 3-phosphate | periplasm | 3.1.1.5, 3.1.2.- | G_PA14_27160 [AO356_03225] | -
LPLIPAL1A140pp: Lysophospholipase L1 (2-acylglycerophosphotidate, n-C14:0) (periplasm) | H2O + 1-tetradecanoyl-sn-glycerol 3-phosphate => H+ + Tetradecanoate (n-C14:0) + Glycerol 3-phosphate | periplasm | 3.1.1.5, 3.1.2.- | G_PA14_27160 [AO356_03225] | -
LPLIPAL1A141pp: Lysophospholipase L1 (2-acylglycerophosphotidate, n-C14:1) (periplasm) | H2O + 1-tetradec-7-enoyl-sn-glycerol 3-phosphate => H+ + Tetradecenoate (n-C14:1) + Glycerol 3-phosphate | periplasm | 3.1.1.5, 3.1.2.- | G_PA14_27160 [AO356_03225] | -
LPLIPAL1A160pp: Lysophospholipase L1 (2-acylglycerophosphotidate, n-C16:0) (periplasm) | H2O + 1-hexadecanoyl-sn-glycerol 3-phosphate => H+ + Hexadecanoate (n-C16:0) + Glycerol 3-phosphate | periplasm | 3.1.1.5, 3.1.2.- | G_PA14_27160 [AO356_03225] | -
LPLIPAL1A161pp: Lysophospholipase L1 (2-acylglycerophosphotidate, n-C16:1) (periplasm) | H2O + 1-hexadec-9-enoyl-sn-glycerol 3-phosphate => H+ + Hexadecenoate (n-C16:1) + Glycerol 3-phosphate | periplasm | 3.1.1.5, 3.1.2.- | G_PA14_27160 [AO356_03225] | -
LPLIPAL1A180pp: Lysophospholipase L1 (2-acylglycerophosphotidate, n-C18:0) (periplasm) | H2O + 1-octadecanoyl-sn-glycerol 3-phosphate => H+ + Octadecanoate (n-C18:0) + Glycerol 3-phosphate | periplasm | 3.1.1.5, 3.1.2.- | G_PA14_27160 [AO356_03225] | -
LPLIPAL1A181pp: Lysophospholipase L1 (2-acylglycerophosphotidate, n-C18:1) (periplasm) | H2O + 1-octadec-11-enoyl-sn-glycerol 3-phosphate => H+ + Octadecenoate (n-C18:1) + Glycerol 3-phosphate | periplasm | 3.1.1.5, 3.1.2.- | G_PA14_27160 [AO356_03225] | -
LPLIPAL1G120pp: Lysophospholipase L1 (2-acylglycerophosphoglycerol, n-C12:0) (periplasm) | H2O + 1-Acyl-sn-glycero-3-phosphoglycerol (n-C12:0) => H+ + Dodecanoate (n-C12:0) + Glycerophosphoglycerol | periplasm | 3.1.1.5, 3.1.2.- | G_PA14_27160 [AO356_03225] | -
LPLIPAL2E160: Lysophospholipase L2 (2-acylglycerophosphoethanolamine, n-C16:0) | H2O + 2-Acyl-sn-glycero-3-phosphoethanolamine (n-C16:0) => H+ + Hexadecanoate (n-C16:0) + Sn-Glycero-3-phosphoethanolamine | cytosol | 3.1.1.5 | G_PA14_21320 [AO356_05110] | -
GPDDA2: Glycerophosphodiester phosphodiesterase (Glycerophosphoethanolamine) | H2O + Sn-Glycero-3-phosphoethanolamine => H+ + Glycerol 3-phosphate + Ethanolamine | cytosol | 3.1.4.2, 3.1.4.46 | G_PA14_25400 [AO356_02245] | -
LPLIPAL2E180: Lysophospholipase L2 (2-acylglycerophosphoethanolamine, n-C18:0) | H2O + 2-Acyl-sn-glycero-3-phosphoethanolamine (n-C18:0) => H+ + Octadecanoate (n-C18:0) + Sn-Glycero-3-phosphoethanolamine | cytosol | 3.1.1.5 | G_PA14_21320 [AO356_05110] | -
PGPP120pp: Phosphatidylglycerol phosphate phosphatase (periplasm, n-C14:0) | H2O + Phosphatidylglycerophosphate (didodecanoyl, n-C12:0) => Phosphate + Phosphatidylglycerol (didodecanoyl, n-C12:0) | periplasm | 3.1.3.27 | G_PA14_11470 [AO356_14960] | -
CLPNS120pp: Cardiolipin synthase (periplasmic, n-C12:0) | 2 Phosphatidylglycerol (didodecanoyl, n-C12:0) <=> Cardiolipin (tetradodecanoyl, n-C12:0) + Glycerol | periplasm | 2.7.8.- | G_PA14_71220 [AO356_11910] or G_PA14_70110 [AO356_12590] | -
CLPNH120pp: Cardiolipin hydrolase (periplasm, n-C12:0) | H2O + Cardiolipin (tetradodecanoyl, n-C12:0) => H+ + 1,2-didodecanoyl-sn-glycerol 3-phosphate + Phosphatidylglycerol (didodecanoyl, n-C12:0) | periplasm | - | - | -
CLPNS140pp: Cardiolipin synthase (periplasmic, n-C14:0) | 2 Phosphatidylglycerol (ditetradecanoyl, n-C14:0) <=> Cardiolipin (tetratetradecanoyl, n-C14:0) + Glycerol | periplasm | 2.7.8.- | G_PA14_71220 [AO356_11910] or G_PA14_70110 [AO356_12590] | -
CLPNH140pp: Cardiolipin hydrolase (periplasm, n-C14:0) | H2O + Cardiolipin (tetratetradecanoyl, n-C14:0) => H+ + 1,2-ditetradecanoyl-sn-glycerol 3-phosphate + Phosphatidylglycerol (ditetradecanoyl, n-C14:0) | periplasm | - | - | -
CLPNS141pp: Cardiolipin synthase (periplasmic, n-C14:1) | 2 Phosphatidylglycerol (ditetradec-7-enoyl, n-C14:1) <=> Cardiolipin (tetratetradec-7-enoyl, n-C14:1) + Glycerol | periplasm | 2.7.8.- | G_PA14_71220 [AO356_11910] or G_PA14_70110 [AO356_12590] | -
CLPNH141pp: Cardiolipin hydrolase (periplasm, n-C14:1) | H2O + Cardiolipin (tetratetradec-7-enoyl, n-C14:1) => H+ + 1,2-ditetradec-7-enoyl-sn-glycerol 3-phosphate + Phosphatidylglycerol (ditetradec-7-enoyl, n-C14:1) | periplasm | - | - | -
CLPNS160pp: Cardiolipin synthase (periplasmic, n-C16:0) | 2 Phosphatidylglycerol (dihexadecanoyl, n-C16:0) <=> Cardiolipin (tetrahexadecanoyl, n-C16:0) + Glycerol | periplasm | 2.7.8.- | G_PA14_71220 [AO356_11910] or G_PA14_70110 [AO356_12590] | -
CLPNH160pp: Cardiolipin hydrolase (periplasm, n-C16:0) | H2O + Cardiolipin (tetrahexadecanoyl, n-C16:0) => H+ + Phosphatidylglycerol (dihexadecanoyl, n-C16:0) + 1,2-dihexadecanoyl-sn-glycerol 3-phosphate | periplasm | - | - | -
PLIPA2G160pp: Phospholipase A2 (phosphatidylglycerol, n-C16:0) (periplasm) | H2O + Phosphatidylglycerol (dihexadecanoyl, n-C16:0) => H+ + Hexadecanoate (n-C16:0) + 1-Acyl-sn-glycero-3-phosphoglycerol (n-C16:0) | periplasm | - | - | -
LPLIPAL1G160pp: Lysophospholipase L1 (2-acylglycerophosphoglycerol, n-C16:0) (periplasm) | H2O + 1-Acyl-sn-glycero-3-phosphoglycerol (n-C16:0) => H+ + Hexadecanoate (n-C16:0) + Glycerophosphoglycerol | periplasm | 3.1.1.5, 3.1.2.- | G_PA14_27160 [AO356_03225] | -
CLPNS161pp: Cardiolipin synthase (periplasmic, n-C16:1) | 2 Phosphatidylglycerol (dihexadec-9-enoyl, n-C16:1) <=> Cardiolipin (tetrahexadec-9-enoyl, n-C16:1) + Glycerol | periplasm | 2.7.8.- | G_PA14_71220 [AO356_11910] or G_PA14_70110 [AO356_12590] | -
CLPNH161pp: Cardiolipin hydrolase (periplasm, n-C16:1) | H2O + Cardiolipin (tetrahexadec-9-enoyl, n-C16:1) => H+ + 1,2-dihexadec-9-enoyl-sn-glycerol 3-phosphate + Phosphatidylglycerol (dihexadec-9-enoyl, n-C16:1) | periplasm | - | - | -
CLPNS180pp: Cardiolipin synthase (periplasmic, n-C18:0) | 2 Phosphatidylglycerol (dioctadecanoyl, n-C18:0) <=> Cardiolipin (tetraoctadecanoyl, n-C18:0) + Glycerol | periplasm | 2.7.8.- | G_PA14_71220 [AO356_11910] or G_PA14_70110 [AO356_12590] | -
CLPNH180pp: Cardiolipin hydrolase (periplasm, n-C18:0) | H2O + Cardiolipin (tetraoctadecanoyl, n-C18:0) => H+ + 1,2-dioctadecanoyl-sn-glycerol 3-phosphate + Phosphatidylglycerol (dioctadecanoyl, n-C18:0) | periplasm | - | - | -
CLPNS181pp: Cardiolipin synthase (periplasmic, n-C18:1) | 2 Phosphatidylglycerol (dioctadec-11-enoyl, n-C18:1) <=> Cardiolipin (tetraoctadec-11-enoyl, n-C18:1) + Glycerol | periplasm | 2.7.8.- | G_PA14_71220 [AO356_11910] or G_PA14_70110 [AO356_12590] | -
CLPNH181pp: Cardiolipin hydrolase (periplasm, n-C18:1) | H2O + Cardiolipin (tetraoctadec-11-enoyl, n-C18:1) => H+ + 1,2-dioctadec-11-enoyl-sn-glycerol 3-phosphate + Phosphatidylglycerol (dioctadec-11-enoyl, n-C18:1) | periplasm | - | - | -
PGPP140pp: Phosphatidylglycerol phosphate phosphatase (periplasm, n-C14:0) | H2O + Phosphatidylglycerophosphate (ditetradecanoyl, n-C14:0) => Phosphate + Phosphatidylglycerol (ditetradecanoyl, n-C14:0) | periplasm | 3.1.3.27 | G_PA14_11470 [AO356_14960] | -
PGPP141pp: Phosphatidylglycerol phosphate phosphatase (periplasm, n-C14:1) | H2O + Phosphatidylglycerophosphate (ditetradec-7-enoyl, n-C14:1) => Phosphate + Phosphatidylglycerol (ditetradec-7-enoyl, n-C14:1) | periplasm | 3.1.3.27 | G_PA14_11470 [AO356_14960] | -
PGPP160pp: Phosphatidylglycerol phosphate phosphatase (periplasm, n-C16:0) | H2O + Phosphatidylglycerophosphate (dihexadecanoyl, n-C16:0) => Phosphate + Phosphatidylglycerol (dihexadecanoyl, n-C16:0) | periplasm | 3.1.3.27 | G_PA14_11470 [AO356_14960] | -
PGPP161pp: Phosphatidylglycerol phosphate phosphatase (periplasm, n-C16:1) | H2O + Phosphatidylglycerophosphate (dihexadec-9-enoyl, n-C16:1) => Phosphate + Phosphatidylglycerol (dihexadec-9-enoyl, n-C16:1) | periplasm | 3.1.3.27 | G_PA14_11470 [AO356_14960] | -
PGPP180pp: Phosphatidylglycerol phosphate phosphatase (periplasm, n-C18:0) | H2O + Phosphatidylglycerophosphate (dioctadecanoyl, n-C18:0) => Phosphate + Phosphatidylglycerol (dioctadecanoyl, n-C18:0) | periplasm | 3.1.3.27 | G_PA14_11470 [AO356_14960] | -
PGPP181pp: Phosphatidylglycerol phosphate phosphatase (periplasm, n-C18:1) | H2O + Phosphatidylglycerophosphate (dioctadec-11-enoyl, n-C18:1) => Phosphate + Phosphatidylglycerol (dioctadec-11-enoyl, n-C18:1) | periplasm | 3.1.3.27 | G_PA14_11470 [AO356_14960] | -
PLIPA2E160pp: Phospholipase A2 (phosphatidylethanolamine, n-C16:0) (periplasm) | H2O + Phosphatidylethanolamine (dihexadecanoyl, n-C16:0) => H+ + Hexadecanoate (n-C16:0) + 1-Acyl-sn-glycero-3-phosphoethanolamine (n-C16:0) | periplasm | - | - | -
LPLIPAL1E160pp: Lysophospholipase L1 (2-acylglycerophosphoethanolamine, n-C16:0) (periplasm) | H2O + 1-Acyl-sn-glycero-3-phosphoethanolamine (n-C16:0) => H+ + Hexadecanoate (n-C16:0) + Sn-Glycero-3-phosphoethanolamine | periplasm | 3.1.1.5, 3.1.2.- | G_PA14_27160 [AO356_03225] | -
PLIPA2E180pp: Phospholipase A2 (phosphatidylethanolamine, n-C18:0) (periplasm) | H2O + Phosphatidylethanolamine (dioctadecanoyl, n-C18:0) => H+ + Octadecanoate (n-C18:0) + 1-Acyl-sn-glycero-3-phosphoethanolamine (n-C18:0) | periplasm | - | - | -
LPLIPAL1E180pp: Lysophospholipase L1 (2-acylglycerophosphoethanolamine, n-C18:0) (periplasm) | H2O + 1-Acyl-sn-glycero-3-phosphoethanolamine (n-C18:0) => H+ + Octadecanoate (n-C18:0) + Sn-Glycero-3-phosphoethanolamine | periplasm | 3.1.1.5, 3.1.2.- | G_PA14_27160 [AO356_03225] | -
rxn00611: sn-Glycerol-3-phosphate:NAD+ 2-oxidoreductase | H+ + NADH + Dihydroxyacetone phosphate => NAD+ + Glycerol 3-phosphate | cytosol | 1.1.1.94 | G_PA14_43640 [AO356_19795] | -
PLIPA2E120pp: Phospholipase A2 (phosphatidylethanolamine, n-C12:0) (periplasm) | H2O + Phosphatidylethanolamine (didodecanoyl, n-C12:0) => H+ + Dodecanoate (n-C12:0) + 1-Acyl-sn-glycero-3-phosphoethanolamine (n-C12:0) | periplasm | - | - | -
LPLIPAL1E120pp: Lysophospholipase L1 (2-acylglycerophosphoethanolamine, n-C12:0) (periplasm) | H2O + 1-Acyl-sn-glycero-3-phosphoethanolamine (n-C12:0) => H+ + Dodecanoate (n-C12:0) + Sn-Glycero-3-phosphoethanolamine | periplasm | 3.1.1.5, 3.1.2.- | G_PA14_27160 [AO356_03225] | -
PLIPA2E161pp: Phospholipase A2 (phosphatidylethanolamine, n-C16:1) (periplasm) | H2O + Phosphatidylethanolamine (dihexadec-9enoyl, n-C16:1) => H+ + Hexadecenoate (n-C16:1) + 1-Acyl-sn-glycero-3-phosphoethanolamine (n-C16:1) | periplasm | - | - | -
LPLIPAL1E161pp: Lysophospholipase L1 (2-acylglycerophosphoethanolamine, n-C16:1) (periplasm) | H2O + 1-Acyl-sn-glycero-3-phosphoethanolamine (n-C16:1) => H+ + Hexadecenoate (n-C16:1) + Sn-Glycero-3-phosphoethanolamine | periplasm | 3.1.1.5, 3.1.2.- | G_PA14_27160 [AO356_03225] | -

Genes: G_PA14_25670, G_PA14_25640, G_PA14_00060, G_PA14_56570, G_PA14_07580, G_PA14_71220, G_PA14_70110, G_PA14_17675, G_PA14_17120, G_PA14_16860, G_PA14_25400, G_PA14_34250, G_PA14_27160, G_PA14_21320, G_PA14_11470, G_PA14_30670, G_PA14_65500, G_PA14_62120, G_PA14_43640